One subsystem of SRR9205884.asm1 (Gibbons-Lab/2021_microbiome_course_data), a genome-scale metabolic model of an organism or community that the file does not name: 7 reactions and 1 gene.
The model file names no subsystems; reactions are grouped by the subsystem or pathway that their identifiers have in BiGG, VMH, KEGG or MetaCyc, so a group may be only a fragment of its pathway.

reaction | equation | compartment | EC | gene rule | PMID
Hydrolysis of galactomannan | Galactomannan(n=4 repeat units mannose, alpha-1,4 man) + 3 H2O -> D-Galactose + 3 D-Mannose | cytosol | - | k141_61_18 | -
Hydrolysis of galactomannan | Galactomannan(n=6 repeat units mannose, alpha-1,4 man) + 5 H2O -> 2 D-Galactose + 4 D-Mannose | cytosol | - | k141_61_18 | -
Hydrolysis of glucomannan | Glucomannan (n=4 repeat units, glc beta-1,4 man) + 3 H2O -> D-Glucose + 3 D-Mannose | cytosol | - | k141_61_18 | -
Hydrolysis of glucomannan | Glucomannan (n=6 repeat units, glc beta-1,4 man) + 5 H2O -> 2 D-Glucose + 4 D-Mannose | cytosol | - | k141_61_18 | -
Mannase | H2O + Mannotetraose -> D-Mannose + Mannotriose (beta-1,4) | cytosol | - | k141_61_18 | -
Mannase | H2O + Mannotriose (beta-1,4) -> D-Mannose + Mannobiose (beta-1,4) | cytosol | - | k141_61_18 | -
Mannase | H2O + Mannobiose (beta-1,4) -> 2 D-Mannose | cytosol | - | k141_61_18 | -

Subsystem: Mannan Metabolism